One subsystem of AGORA2 Pseudomonas mendocina NBRC 14162, a genome-scale metabolic model of Pseudomonas mendocina NBRC 14162, version 2.01: 30 reactions and 17 genes.
Reactions are grouped by the subsystem they have in other AGORA2 strains.

1. 3-deoxy-D-manno-octulosonic-acid 8-phosphate synthease, reversible, EC 2.5.1.55
   D-Arabinose 5-phosphate + H2O + Phosphoenolpyruvate ⇌ 3-Deoxy-D-manno-octulosonate 8-phosphate + phosphate  (cytoplasm)
   Genes: PME1_RS23420

2. 3-deoxy-manno-octulosonate-8-phosphatase, EC 3.1.3.45
   H2O + 3-Deoxy-D-manno-octulosonate 8-phosphate → 3-Deoxy-D-manno-2-octulosonate + phosphate  (cytoplasm)
   Genes: PME1_RS05775

3. 3-deoxy-manno-octulosonate cytidylyltransferase, EC 2.7.7.38
   CTP + 3-Deoxy-D-manno-2-octulosonate → CMP-3-deoxy-D-manno-octulosonate + Diphosphate  (cytoplasm)
   Genes: PME1_RS09255

4. 3-deoxy-D-manno-octulosonic acid transferase, EC 2.4.99.13
   CMP-3-deoxy-D-manno-octulosonate + KDO-lipid IV(A) ⇌ CMP + H+ + KDO(2)-lipid IV(A)  (cytoplasm)

5. Endotoxin Synthesis (lauroyl transferase), EC 2.3.1.-
   Dodecanoyl-ACP (n-C12:0ACP) + KDO(2)-lipid IV(A) → acyl carrier protein + KDO(2)-lipid IV(A) with laurate  (cytoplasm)
   Genes: PME1_RS07240 or PME1_RS01165

6. Endotoxin Synthesis (myristoyl transferase), EC 2.3.1.-
   KDO(2)-lipid IV(A) with laurate + Myristoyl-ACP (n-C14:0ACP) → acyl carrier protein + KDO(2)-lipid (A)  (cytoplasm)

7. heptosyltransferase I (LPS core synthesis), EC 2.4.1.-
   ADP-L-glycero-D-manno-heptose + KDO(2)-lipid (A) → ADP + H+ + heptosyl-kdo2-lipidA  (cytoplasm)
   Genes: PME1_RS04230

8. heptosyltransferase II (LPS core synthesis), EC 2.4.1.-
   ADP-L-glycero-D-manno-heptose + heptosyl-kdo2-lipidA → ADP + H+ + heptosyl-heptosyl-kdo2-lipidA  (cytoplasm)
   Genes: PME1_RS04225

9. LPS heptose kinase I (LPS core synthesis), EC 2.7.1.166
   ATP + heptosyl-heptosyl-kdo2-lipidA → ADP + H+ + phospho-heptosyl-heptosyl-kdo2-lipidA  (cytoplasm)
   Genes: PME1_RS04240

10. heptosyltransferase III (LPS core synthesis), EC 2.4.1.-
   ADP-L-glycero-D-manno-heptose + phospho-heptosyl-heptosyl-kdo2-lipidA → ADP + H+ + heptosyl-phospho-heptosyl-heptosyl-kdo2-lipidA  (cytoplasm)

11. LPS heptose kinase II (LPS core synthesis), EC 2.7.1.167
   ATP + heptosyl-phospho-heptosyl-heptosyl-kdo2-lipidA → ADP + H+ + phospho-heptosyl-phospho-heptosyl-heptosyl-kdo2-lipidA  (cytoplasm)

12. 3-deoxy-D-manno-octulosonic acid transferase III (LPS core biosynthesis), EC 2.4.99.12
   CMP-3-deoxy-D-manno-octulosonate + phospho-heptosyl-phospho-heptosyl-heptosyl-kdo2-lipidA → CMP + H+ + kdo-phospho-heptosyl-phospho-heptosyl-heptosyl-kdo2-lipidA  (cytoplasm)

13. rhamnosyltransferase I (LPS core biosynthesis), EC 2.4.1.-
   dTDP-L-rhamnose + kdo-phospho-heptosyl-phospho-heptosyl-heptosyl-kdo2-lipidA → dTDP + H+ + inner core oligosaccharide lipid A (E coli)  (cytoplasm)

14. glucosyltransferase I (LPS core synthesis), EC 2.4.1.-
   inner core oligosaccharide lipid A (E coli) + UDPglucose → glucosyl-inner core oligosaccharide lipid A + H+ + UDP  (cytoplasm)
   Genes: PME1_RS04235

15. galactosyltransferase I (LPS core synthesis), EC 2.4.1.-
   glucosyl-inner core oligosaccharide lipid A + UDPglucose → galactosyl-glucosyl-inner core oligosaccharide lipid A + H+ + UDP  (cytoplasm)

16. glucosyltransferase II (LPS core synthesis), EC 2.4.1.-
   galactosyl-glucosyl-inner core oligosaccharide lipid A + UDPglucose → glucosyl-galactosyl-glucosyl-inner core oligosaccharide lipid A + H+ + UDP  (cytoplasm)

17. glucosyltransferase III (LPS core synthesis), EC 2.4.1.-
   glucosyl-galactosyl-glucosyl-inner core oligosaccharide lipid A + UDPglucose → glucosyl-glucosyl-galactosyl-glucosyl-inner core oligosaccharide lipid A + H+ + UDP  (cytoplasm)

18. heptosyltransferase IV (LPS core synthesis), EC 2.4.1.56
   ADP-L-glycero-D-manno-heptose + glucosyl-glucosyl-galactosyl-glucosyl-inner core oligosaccharide lipid A → ADP + core oligosaccharide lipid A + H+  (cytoplasm)

19. 3-deoxy-D-manno-octulosonic acid transferase, EC 2.4.99.12
   CMP-3-deoxy-D-manno-octulosonate + 2,3,23-Tetrakis(beta-hydroxymyristoyl)-D-glucosaminyl-1,6-beta-D-glucosamine 1,4-bisphosphate → CMP + H+ + KDO-lipid IV(A)  (cytoplasm)

20. sedoheptulose 7-phosphate isomerase (reversible), EC 5.3.1.-
   Sedoheptulose 7-phosphate ⇌ D-Glycero-D-manno-heptose 7-phosphate  (cytoplasm)

21. D-glycero-D-manno-heptose 7-phosphate kinase, EC 2.7.1.167, 2.7.7.70
   ATP + D-Glycero-D-manno-heptose 7-phosphate → ADP + D-Glycero-D-manno-heptose 1,7-bisphosphate + H+  (cytoplasm)

22. D-glycero-D-manno-heptose 1,7-bisphosphate phosphatase, EC 3.1.3.82, 3.1.3.83
   D-Glycero-D-manno-heptose 1,7-bisphosphate + H2O → D-Glycero-D-manno-heptose 1-phosphate + phosphate  (cytoplasm)
   Genes: PME1_RS01140

23. D-glycero-D-manno-hepose 1-phosphate adenyltransferase, EC 2.7.1.167, 2.7.7.70
   ATP + D-Glycero-D-manno-heptose 1-phosphate + H+ → ADP-D-glycero-D-manno-heptose + Diphosphate  (cytoplasm)

24. ADP-D-glycero-D-manno-heptose epimerase, EC 5.1.3.20
   ADP-D-glycero-D-manno-heptose → ADP-L-glycero-D-manno-heptose  (cytoplasm)

25. dTDP-4-dehydrorhamnose reductase, reversible, EC 1.1.1.133
   dTDP-4-dehydro-6-deoxy-L-mannose(2-) + H+ + NADPH ⇌ dTDP-L-rhamnose + NADP+  (cytoplasm)
   Genes: PME1_RS18560 or PME1_RS19480

26. UDP-3-O-acetylglucosamine deacetylase, EC 3.5.1.108
   H2O + UDP-3-O-(3-hydroxytetradecanoyl)-N-acetylglucosamine → Acetate + UDP-3-O-(3-hydroxytetradecanoyl)-D-glucosamine  (cytoplasm)
   Genes: PME1_RS06035

27. UDP-3-O-(3-hydroxymyristoyl)glucosamine acyltransferase, EC 2.3.1.191
   (R)-3-Hydroxytetradecanoyl-[acyl-carrier protein] + UDP-3-O-(3-hydroxytetradecanoyl)-D-glucosamine → acyl carrier protein + H+ + UDP-2,3-bis(3-hydroxytetradecanoyl)glucosamine  (cytoplasm)
   Genes: PME1_RS23465

28. Lipid A disaccaride synthase, EC 2.4.1.182
   2,3-Bis(3-hydroxytetradecanoyl)-beta-D-glucosaminyl 1-phosphate + UDP-2,3-bis(3-hydroxytetradecanoyl)glucosamine → H+ + Lipid A Disaccharide + UDP  (cytoplasm)
   Genes: PME1_RS23450

29. Tetraacyldisaccharide 4kinase, EC 2.7.1.130
   ATP + Lipid A Disaccharide → ADP + H+ + 2,3,23-Tetrakis(beta-hydroxymyristoyl)-D-glucosaminyl-1,6-beta-D-glucosamine 1,4-bisphosphate  (cytoplasm)
   Genes: PME1_RS09245

30. UDP-sugar hydrolase, EC 3.6.1.45
   H2O + UDP-2,3-bis(3-hydroxytetradecanoyl)glucosamine → 2 H+ + 2,3-Bis(3-hydroxytetradecanoyl)-beta-D-glucosaminyl 1-phosphate + UMP  (cytoplasm)
   Genes: PME1_RS11525

Subsystem: Lipopolysaccharide biosynthesis